Lactobacillus ceti DSM 22408 (Tjmoutinho/Lactobacillus): Glutathione metabolism
Organism: Ligilactobacillus ceti DSM 22408
5 reactions and 5 genes.
The model file names no subsystems; reactions are grouped by the subsystem or pathway that their identifiers have in BiGG, VMH, KEGG or MetaCyc, so a group may be only a fragment of its pathway.

1. L-cysteinylglycine dipeptidase (rxn00650_c), EC 3.4.11.1, 3.4.11.2, 3.4.11.23
   H2O + Cys-Gly ⇌ Glycine + L-Cysteine  (cytosol)
   Genes: 1122146_._3_._peg_._966 or 1122146_._3_._peg_._372

2. gamma-L-Glutamyl-L-cysteine:glycine ligase (ADP-forming) (rxn00351_c), EC 6.3.2.3
   ATP + Glycine + gamma-Glutamylcysteine → ADP + Phosphate + GSH + H+  (cytosol)
   Genes: 1122146_._3_._peg_._564

3. Glutathione:hydrogen-peroxide oxidoreductase (rxn00205_c), EC 1.11.1.9
   H2O2 + 2 GSH → 2 H2O + Oxidized glutathione  (cytosol)
   Genes: 1122146_._3_._peg_._603 or 1122146_._3_._peg_._603

4. Thiosulfate:thiol sulfurtransferase (rxn06060_c), EC 2.8.1.3
   2 GSH + H2S2O3 ⇌ H+ + Sulfite + Oxidized glutathione + H2S  (cytosol)
   Genes: 1122146_._3_._peg_._653

5. L-Glutamate:L-cysteine gamma-ligase (ADP-forming) (rxn00646_c), EC 6.3.2.2
   ATP + L-Glutamate + L-Cysteine → ADP + Phosphate + H+ + gamma-Glutamylcysteine  (cytosol)
   Genes: 1122146_._3_._peg_._564